SRR9205770.asm1 (Gibbons-Lab/2021_microbiome_course_data): Sterol Biosynthesis
Organism: an organism or community that the file does not name
4 reactions and 1 gene.
The model file names no subsystems; reactions are grouped by the subsystem or pathway that their identifiers have in BiGG, VMH, KEGG or MetaCyc, so a group may be only a fragment of its pathway.

- CoA + R Mevalonate + 2 NADP+ <=> 2 H+ + Hydroxymethylglutaryl CoA + 2 NADPH in the cytosol. Hydroxymethylglutaryl CoA reductase (EC 1.1.1.34), no gene assigned.
- ATP + R Mevalonate => R 5 Phosphomevalonate + ADP + H+ in the cytosol. Mevalonate kinase  atp (EC 2.7.1.36), encoded by k141_114_79.
- R 5 Phosphomevalonate + ATP => R 5 Diphosphomevalonate + ADP in the cytosol. Phosphomevalonate kinase (EC 2.7.4.2), no gene assigned.
- R 5 Diphosphomevalonate + ATP => ADP + CO2 + Isopentenyl diphosphate + Phosphate in the cytosol. Diphosphomevalonate decarboxylase (EC 4.1.1.33), no gene assigned.